KBase model GCF_000056065.1: Vitamin B6 metabolism
Organism: Lactobacillus delbrueckii subsp. bulgaricus ATCC 11842 = JCM 1002
5 reactions and 3 genes.
The model file names no subsystems; reactions are grouped by the subsystem or pathway that their identifiers have in BiGG, VMH, KEGG or MetaCyc, so a group may be only a fragment of its pathway.

- H2O + NAD + D-Erythrose4-phosphate → NADH + 2 H+ + 4-Phosphoerythronate in the cytosol. D-erythrose 4-phosphate:NAD+ oxidoreductase (EC 1.2.1.72), encoded by LDB_RS02735.
- H2O + O2 + Pyridoxamine phosphate → NH3 + Pyridoxal phosphate + H2O2 in the cytosol. Pyridoxamine-5'-phosphate:oxygen oxidoreductase (deaminating) (EC 1.4.3.5), encoded by LDB_RS06895.
- H2O + 4-(Phosphonooxy)-threonine → Phosphate + 4-Hydroxy-L-threonine in the cytosol. O-Phospho-4-hydroxy-L-threonine phospho-lyase (adding water) (EC 4.2.3.1), encoded by LDB_RS07640.
- O2 + Pyridoxine phosphate → Pyridoxal phosphate + H2O2 in the cytosol. Pyridoxine 5-phosphate:oxygen oxidoreductase (deaminating) (EC 1.4.3.5), encoded by LDB_RS06895.
- L-Glutamine + Glyceraldehyde3-phosphate + D-Ribulose5-phosphate → 3 H2O + Phosphate + Pyridoxal phosphate + L-Glutamate + H+ in the cytosol. Pyridoxal 5-phosphate synthase, no gene assigned.

Genes: LDB_RS02735, LDB_RS06895, LDB_RS07640